A KEGG organism pathway
Organism: Escherichia coli O150:H5 SE15 (commensal) (Prokaryotes > Bacteria > Enterobacteria > Escherichia)
Derived from the reference map by orthology, which does not show that the pathway is active here.

Interactions and regulation (reference wiring, genes placed by orthology)
Key: -> activation, -| inhibition, => induced expression, =| repressed expression, --- binding, -+- dissociation, ..> indirect effect, -/- lost interaction, ... state change.
ECSF_2281 [crr] -> ECSF_3644 [cyaA]
ECSF_3644 [cyaA] is linked to ECSF_3184 [crp] via 3',5'-Cyclic AMP
ECSF_3184 [crp] => ECSF_1750 [flhD]; ECSF_1749 [flhC]
ECSF_3184 [crp] -| ECSF_2485 [luxS] (indirect effect)
ECSF_2485 [luxS] is linked to R-THMF (relation type not given)
ECSF_0158 [dksA] -| the complex of ECSF_1750 [flhD] + ECSF_1749 [flhC] (indirect effect)
the complex of ECSF_1750 [flhD] + ECSF_1749 [flhC] => ECSF_0970 [flgM]; ECSF_1774 [fliA]; ECSF_1773 [fliZ]
ECSF_1774 [fliA] => ECSF_3353 [pdeH]
ECSF_3353 [pdeH] is linked to ECSF_1139 [ycgR] and ECSF_1269 [gmr] via 3',5'-Cyclic diGMP
ECSF_1269 [gmr] -| ECSF_1322 [ydaM]; ECSF_2009 [mlrA]
ECSF_1322 [ydaM] -> ECSF_2009 [mlrA]
ECSF_2009 [mlrA] => ECSF_0939 [csgD]
ECSF_0939 [csgD] => ECSF_0941 [csgB]; ECSF_0942 [csgA]; ECSF_0943 [csgC]; ECSF_1671 [adrB]; ECSF_0346 [adrA]
ECSF_0346 [adrA] is linked to ECSF_3361 [bcsA] via 3',5'-Cyclic diGMP
ECSF_1671 [adrB] is linked to ECSF_3361 [bcsA] via 3',5'-Cyclic diGMP
ECSF_0970 [flgM] -| ECSF_1774 [fliA]
ECSF_1773 [fliZ] -| ECSF_2537 [rpoS]
ECSF_2537 [rpoS] => ECSF_1956 [yegE]/ECSF_1807 [yedQ]; ECSF_1269 [gmr]; ECSF_1322 [ydaM]; ECSF_2009 [mlrA]; ECSF_0939 [csgD]; ECSF_1671 [adrB]; ECSF_0346 [adrA]
ECSF_2537 [rpoS] -| the complex of ECSF_1750 [flhD] + ECSF_1749 [flhC] (indirect effect)
ECSF_1956 [yegE]/ECSF_1807 [yedQ] is linked to ECSF_1139 [ycgR] and ECSF_1269 [gmr] via 3',5'-Cyclic diGMP
Guanosine 3'-diphosphate 5'-triphosphate/Guanosine 3',5'-bis(diphosphate) -| the complex of ECSF_1750 [flhD] + ECSF_1749 [flhC] (indirect effect)
Guanosine 3'-diphosphate 5'-triphosphate/Guanosine 3',5'-bis(diphosphate) -> ECSF_2537 [rpoS]
ECSF_2577 [barA] -> ECSF_1766 [uvrY] (phosphorylation)
ECSF_1768 [sdiA] => ECSF_1766 [uvrY]
ECSF_2489 [csrA] =| ECSF_3251 [glgC]; ECSF_3250 [glgA]; ECSF_3239 [PYG]/ECSF_3249 [PYG]; ECSF_0930 [pgaA]; ECSF_0929 [pgaB]; ECSF_0928 [pgaC]; ECSF_0927 [pgaD]
ECSF_2489 [csrA] => ECSF_1750 [flhD]; ECSF_1749 [flhC]
ECSF_3042 [arcB] -> ECSF_4336 [arcA] (phosphorylation)
ECSF_2100 [rcsC] -> ECSF_2098 [rcsD] (phosphorylation)
ECSF_2098 [rcsD] -> ECSF_2099 [rcsB] (phosphorylation)
Glycine is linked to ECSF_2599 [gcvA] (relation type not given)
ECSF_2599 [gcvA] -| ECSF_2332 [gcvR]
ECSF_3226 [envZ] -> ECSF_3227 [ompR] (phosphorylation)
3',5'-Cyclic AMP is linked to ECSF_3184 [crp] (relation type not given)
ECSF_1322 [ydaM] -> ECSF_0939 [csgD] (indirect effect)

Genes
ECSF_2281: PTS system glucose-specific IIA component [K02777; EC 2.7.1.-]
ECSF_3644: adenylate cyclase [K05851; EC 4.6.1.1]
ECSF_3184: cyclic AMP receptor protein [K10914]
ECSF_1750: transcriptional activator [K02403]
ECSF_1749: transcriptional activator [K02402]
ECSF_0970: negative regulator of flagellin synthesis [K02398]
ECSF_1774: RNA polymerase sigma factor for flagellar operon [K02405]
ECSF_1773: conserved hypothetical protein [K02425]
ECSF_0158: DnaK suppressor protein [K06204]
ECSF_2537: RNA polymerase sigma factor S RpoS [K03087]
ECSF_1956: conserved hypothetical protein [K21084; EC 2.7.7.65]
ECSF_1807: conserved hypothetical protein [K21085; EC 2.7.7.65]
ECSF_3353: conserved hypothetical protein [K21086; EC 3.1.4.52]
ECSF_1139: conserved hypothetical protein [K21087]
ECSF_1322: conserved hypothetical protein [K21088; EC 2.7.7.65]
ECSF_1269: conserved hypothetical protein [K14051; EC 3.1.4.52]
ECSF_2009: putative transcriptional regulator [K21089]
ECSF_0939: putative transcriptional regulator [K04333]
ECSF_0941: minor curlin subunit precursor [K04335]
ECSF_0942: major curlin subunit precursor [K04334]
ECSF_0943: putative curli production protein [K04336]
ECSF_0346: conserved hypothetical protein [K18968; EC 2.7.7.65]
ECSF_1671: conserved hypothetical protein [K21090; EC 3.1.4.52]
ECSF_3361: putative cellulose synthase [K00694; EC 2.4.1.12]
ECSF_2485: autoinducer-2 production protein [K07173; EC 4.4.1.21]
ECSF_1951: putative polysaccharide export protein [K01991]
ECSF_4205: putative adhesin [K12687]
ECSF_4202: hypothetical phage protein [K12687]
ECSF_1768: transcriptional regulator of ftsQAZ gene cluster [K07782]
ECSF_2577: two-component sensor kinase [K07678; EC 2.7.13.3]
ECSF_1766: two-component response regulator [K07689]
ECSF_2489: carbon storage regulator [K03563]
ECSF_3251: glucose-1-phosphate adenylyltransferase [K00975; EC 2.7.7.27]
ECSF_3250: glycogen synthase [K00703; EC 2.4.1.21]
ECSF_3239: maltodextrin phosphorylase [K00688; EC 2.4.1.1]
ECSF_3249: glycogen phosphorylase [K00688; EC 2.4.1.1]
ECSF_0930: conserved hypothetical protein [K11935]
ECSF_0929: conserved hypothetical protein [K11931; EC 3.5.1.-]
ECSF_0928: conserved hypothetical protein [K11936; EC 2.4.1.-]
ECSF_0927: conserved hypothetical protein [K11937]
ECSF_3822: putative transcriptional regulator [K04761]
ECSF_3042: aerobic respiration sensor-response protein [K07648; EC 2.7.13.3]
ECSF_4336: aerobic respiration control protein [K07773]
ECSF_2100: two-component sensor kinase [K07677; EC 2.7.13.3]
ECSF_2098: two-component sensor kinase [K07676; EC 2.7.13.3]
ECSF_2099: two-component response regulator [K07687]
ECSF_1803: putative transcriptional regulator for capsule biosynthesis [K07781]
ECSF_2599: putative transcriptional regulator [K03566]
ECSF_2332: transcriptional regulation [K03567]
ECSF_3226: two-component sensor kinase [K07638; EC 2.7.13.3]
ECSF_3227: two-component response regulator [K07659]

Name of this pathway: Biofilm formation - Escherichia coli - Escherichia coli O150:H5 SE15 (commensal)
KEGG pathway ese02026
Class: Cellular Processes > Cellular community - prokaryotes

Bacteria inhabiting a biofilm are protected from physical stress, antimicrobials, and the host immune system, and thereby cause severe medical, environmental, and technical problems. Biofilm formation in Escherichia coli is regulated by two inversely controlled transcriptional feedforward cascades, the FlhDC/FliA cascade and the sigmaS/MlrA/CsgD cascade, which are active in post-exponentially growing and in stationary phase cells, respectively. Their final outputs, flagella production or the synthesis of the biofilm matrix components curli and cellulose, are mutually exclusive due to complementary sigma factor requirements, the abundant DNA-binding regulator FliZ, and opposite regulation by c-di-GMP. The RNA-binding protein CsrA, a central component of the global regulatory system, inhibits synthesis of the poly-N-acetyl-glucosamine (PGA) exopolysaccharide and glycogen and stimulates the expression of the flagellar master regulator FlhDC. CsrA activity is counteracted by two sRNAs, CsrB and CsrC. The lower figure shows that FlhDC, sigmaS, and CsgD, the transcription factors that control large regulons involved in flagellar and biofilm formation, serve as regulatory hubs for multiple environmental signal integration with a series of sRNAs providing distinct inputs.
